AGORA2 Escherichia coli KTE73: Cholesterol metabolism
Organism: Escherichia coli KTE73
4 reactions and 3 genes.

- Dimethylallyl diphosphate + Isopentenyl diphosphate -> Geranyl diphosphate + Diphosphate in the cytosol. Dimethylallyltranstransferase (EC 2.5.1.1), encoded by A1UI_RS12645 and unknown gene and A1UI_RS21445 and unknown gene.
- Geranyl diphosphate + Isopentenyl diphosphate -> Farnesyl diphosphate + Diphosphate in the cytosol. Geranyltranstransferase (EC 2.5.1.10), encoded by (A1UI_RS12645 and unknown genes and A1UI_RS21445) or A1UI_RS12645.
- Farnesyl diphosphate + Isopentenyl diphosphate -> 2-trans,6-trans,10-trans-geranylgeranyl diphosphate(3-) + Diphosphate in the cytosol. Farnesyltranstransferase (EC 2.5.1.29), encoded by A1UI_RS21445.
- Farnesyl diphosphate + Isopentenyl diphosphate -> Diphosphate + trans,trans,cis-Geranylgeranyl diphosphate in the cytosol. Farnesyltranstransferase (Trans, Trans, Cis-Geranylgeranyl Diphosphate-Generating) (EC 2.5.1.-), encoded by A1UI_RS14335.